One subsystem of SRR9206269.asm1 (Gibbons-Lab/2021_microbiome_course_data), a genome-scale metabolic model of an organism or community that the file does not name: 5 reactions and 2 genes.
The model file names no subsystems; reactions are grouped by the subsystem or pathway that their identifiers have in BiGG, VMH, KEGG or MetaCyc, so a group may be only a fragment of its pathway.

1. Adenylate kinase (d form)
   DAMP + DATP ⇌ 2 DADP  (cytosol)
   Genes: k141_42_272
   MetaNetX MNXR95454

2. 3'-Phospho-5'-adenylyl sulfate 3'-phosphohydrolase, EC 3.1.3.7
   H2O + 3'-Phosphoadenylyl sulfate → Adenosine 5'-phosphosulfate + Phosphate  (cytosol)
   Genes: k141_7_34
   KEGG R00508; MetaNetX MNXR96322

3. Adenylate kinase
   CMP + CTP ⇌ 2 CDP  (cytosol)
   Genes: k141_42_272
   MetaNetX MNXR96876

4. Adenylate kinase
   CTP + DCMP ⇌ CDP + DCDP  (cytosol)
   Genes: k141_42_272
   MetaNetX MNXR97054

5. Sulfate adenylyltransferase, EC 2.7.7.4
   ATP + H+ + Sulfate → Adenosine 5'-phosphosulfate + Diphosphate  (cytosol)
   Rhea 18133, 18134; KEGG R00529; MetaNetX MNXR104240

Subsystem: Nucleotides